GLYCEROPHOSPHOLIPID METABOLISM in an organism or community that the file does not name
Subsystem of reduced_model_S4 (LewisLabUCSD/iCHO3K), a genome-scale metabolic model of an organism or community that the file does not name. It holds 68 reactions and 109 genes.

1. glycerol kinase, EC 2.7.1.30
   atp c10h12n5o13p3 + glycerol → proton + adp c10h12n5o10p2 + glycerol 3-phosphate  (mitochondrion)
   Genes: Gk5

2. CDP-Diacylglycerol-Glycerol-3-Phosphate 3-Phosphatidyltransferase
   glycerol 3-phosphate + cytidine-5'-diphosphate-diacylglycerol → proton + cmp c9h12n3o8p + phosphatidyl glycerol phosphate  (mitochondrion)
   Genes: Pgs1

3. glycerol-3-phosphate acyltransferase
   glycerol 3-phosphate + rtotalcoa → coenzyme a + lysophosphatidic acid  (mitochondrion)
   Genes: Gpam or Gpat2

4. 1-acylglycerol-3-phosphate O-acyltransferase 1
   rtotal2coa + lysophosphatidic acid → coenzyme a + phosphatidate(2-)  (mitochondrion)
   Genes: Agpat5 or Gpat2 or Agpat4 or Abhd5 or Mboat2 or Gpat3 or Agpat2 or Agpat1 or Agpat5 or Agpat3 or Lclat1

5. phosphatidate cytidylyltransferase
   proton + ctp c9h12n3o14p3 + phosphatidate(2-) → diphosphate + cytidine-5'-diphosphate-diacylglycerol  (mitochondrion)
   Genes: Cds1 or Cds2

6. CDP-Diacylglycerol:Phosphatidylglycerol 3-Phosphatidyltransferase
   cytidine-5'-diphosphate-diacylglycerol + phosphatidylglycerol(1-) → proton + cmp c9h12n3o8p + cardiolipin  (mitochondrion)
   Genes: Crls1

7. Formate Dehydrogenase
   2 proton + 2 nicotinamide adenine dinucleotide phosphate - reduced + palmitoyl-coa (n-c16:0coa) → coenzyme a + 2 nicotinamide adenine dinucleotide phosphate + hexadecanol  (peroxisome)
   Genes: LOC100758702 or Far1

8. 1-Acyl-Glycerone-3-Phosphate:Long-Chain-Alcohol O-3-Phospho-2-Oxopropanyltransferase
   Dihydroxyacetone phosphate acyl ester + hexadecanol → hexadecanoate (n-c16:0) + o-alkylglycerone phosphate(2-)  (peroxisome)
   Genes: Agps

9. phosphatidylethanolamine N-methyltransferase
   3 s-adenosyl-l-methionine + phosphatidylethanolamine → 3 proton + 3 s-adenosyl-l-homocysteine + phosphatidylcholine  (endoplasmic reticulum)
   Genes: Pemt

10. choline phosphatase
   h2o + phosphatidylcholine → proton + choline c5h14no + phosphatidate(2-)  (endoplasmic reticulum)
   Genes: Pld1 or Pld2 or Pld3 or Pld4

11. Phospholipase A2, extracellular
   h2o + phosphatidylcholine → proton + lysophosphatidylcholine + r total 2 position  (extracellular space)
   Genes: Pla2g5 or Pla2g12a or Pla2g2f or Pla2g2d or Pla2g10 or Pla2g2e or Pla2g4e or Pla2g2a or Pla2g3 or Pla2g4b

12. Phosphatidylserine decarboxylase
   proton + phosphatidylserine → co2 + phosphatidylethanolamine  (mitochondrion)
   Genes: Pisd

13. phosphatidylethanolamine N-methyltransferase
   3 s-adenosyl-l-methionine + phosphatidylethanolamine → 3 proton + 3 s-adenosyl-l-homocysteine + phosphatidylcholine  (mitochondrion)
   Genes: Pemt

14. Acylglycerol kinase
   atp c10h12n5o13p3 + Diacylglycerol → proton + adp c10h12n5o10p2 + phosphatidate(2-)  (mitochondrion)
   Genes: Agk

15. Beta-Galactosidase, Lysosomal
   h2o + ganglioside gm1 → d-galactose + n-acetyl-beta-d-galactosaminyl-(1->4)-[alpha-n-acetylneuraminosyl-(2->3)]-beta-d-galactosyl-beta-d-glucosyl-(1<->1)-ceramide anion  (lysosome)
   Genes: (Ctsa and Glb1 and Galns and Neu1 and Psap) or (Ctsa and Glb1 and Galns and Neu1 and Gm2a) or (Ctsa and Glb1 and Psap) or (Ctsa and Glb1 and Gm2a)

16. Hexosaminidase A, Lysosomal
   h2o + n-acetyl-beta-d-galactosaminyl-(1->4)-[alpha-n-acetylneuraminosyl-(2->3)]-beta-d-galactosyl-beta-d-glucosyl-(1<->1)-ceramide anion → n-acetyl-d-galactosamine + alpha-n-acetylneuraminosyl-(2->3)-beta-d-galactosyl-(1->4)-beta-d-glucosylceramide(1-); gm3  (lysosome)
   Genes: Hexa and (LOC100756951 or LOC100756663 or LOC100766960) and Gm2a

17. Beta-Galactosidase, Lysosomal
   h2o + gibberellin a1(1-) → d-galactose + gibberellin a2  (lysosome)
   Genes: (Ctsa and Glb1 and Galns and Neu1 and Psap) or (Ctsa and Glb1 and Galns and Neu1 and Gm2a) or (Ctsa and Glb1 and Psap) or (Ctsa and Glb1 and Gm2a)

18. Hexosaminidase A;Lysosomal Or Hexosaminidase B;Lysosomal
   h2o + gibberellin a2 → n-acetyl-d-galactosamine + galactosyl glucosyl ceramide  (lysosome)
   Genes: Hexa and (LOC100756951 or LOC100756663 or LOC100766960) and Gm2a

19. Diacylglycerol phosphate kinase
   atp c10h12n5o13p3 + Diacylglycerol → proton + adp c10h12n5o10p2 + phosphatidate(2-)  (cytosol)
   Genes: Agk

20. phosphatidate cytidylyltransferase
   proton + phosphatidate(2-) + ctp c9h12n3o14p3 → diphosphate + cytidine-5'-diphosphate-diacylglycerol  (cytosol)
   Genes: Cds1 or Cds2

21. phosphatidyl-CMP: glycerophosphate phosphatidyltransferase
   glycerol 3-phosphate + cytidine-5'-diphosphate-diacylglycerol → proton + cmp c9h12n3o8p + phosphatidyl glycerol phosphate  (cytosol)
   Genes: Pgs1

22. alkyl acylglycerol phosphoethanolamine transferase
   proton + 1-alkyl 2-acylglycerol + cdpethanolamine c11h19n4o11p2 ⇌ h2o + cmp c9h12n3o8p + 1-alkyl 2-acylglycerol 3-phosphoethanolamine  (cytosol)
   Genes: Cept1

23. phosphatidylinositol synthase (Homo sapiens)
   cytidine-5'-diphosphate-diacylglycerol + myo-inositol ⇌ proton + 1-phosphatidyl-1d-myo-inositol(1-) + cmp c9h12n3o8p  (cytosol)
   Genes: Cdipt

24. phosphatidylinositol 4-kinase
   atp c10h12n5o13p3 + 1-phosphatidyl-1d-myo-inositol(1-) → proton + adp c10h12n5o10p2 + 1-phosphatidyl-1d-myo-inositol 4-phosphate(3-)  (cytosol)
   Genes: Pi4kb or Pi4k2a or Pi4ka

25. phosphatidylinositol 4-phosphate 5-kinase
   atp c10h12n5o13p3 + 1-phosphatidyl-1d-myo-inositol 4-phosphate(3-) → proton + adp c10h12n5o10p2 + phosphatidylinositol 4,5-bisphosphate  (cytosol)
   Genes: LOC100750926 or Pip5k1a or Pip5k1c

26. phospholipase A2 (phosphatidylinositol)
   h2o + 1-phosphatidyl-1d-myo-inositol(1-) → proton + r total 2 position + lysophosphatidylinositol  (cytosol)
   Genes: Pla2g4a or Pla2g4c or Pla2g4d or Pla2g4e or Pla2g4f or Pla2g6 or Pnpla1 or Pla2g4b

27. alkyl glycerol phosphate acyltransferase
   proton + r total 2 position + o-alkylglycerone phosphate(2-) → h2o + 1-alkyl 2-acylglycerol 3-phosphate  (cytosol)
   Genes: Agpat1

28. alkyl glycerol phosphate hydrolase
   h2o + 1-alkyl 2-acylglycerol 3-phosphate → phosphate + 1-alkyl 2-acylglycerol  (cytosol)

29. CDPethanolamine:1-Alkyl-2-Acylglycerol Ethanolaminephosphotransferase
   1-alkyl 2-acylglycerol + cdpethanolamine c11h19n4o11p2 → cmp c9h12n3o8p + 1-alkyl 2-acylglycerol 3-phosphoethanolamine  (cytosol)
   Genes: Cept1 or Selenoi

30. alkyl acylglycerol phosphocholine transferase
   cdpcholine c14h25n4o11p2 + 1-alkyl 2-acylglycerol → proton + h2o + 1-alkyl 2-acylglycerol 3-phosphocholine + cmp c9h12n3o8p  (cytosol)
   Genes: Cept1

31. Phospholipase A2 - Alkyl Acyl Pchol
   h2o + 1-alkyl 2-acylglycerol 3-phosphocholine → proton + 1-alkyl 2-lysoglycerol 3-phosphocholine + r total 2 position  (cytosol)
   Genes: Pla2g4a or Pla2g4c or Pla2g4d or Pla2g4e or Pla2g4f or Pla2g6 or Pnpla1 or LOC100768312 or Pla2g4b or Pla2g6

32. Acyl Coenzyme A:1-Alkyl-Sn-Glycero-3-Phosphocholine O-Acyltransferase
   rtotalcoa c + 1-alkyl 2-lysoglycerol 3-phosphocholine → coenzyme a + 1-alkyl 2-acylglycerol 3-phosphocholine  (cytosol)
   Genes: Lpcat2 or Lpcat3 or LOC103161085 or Lpcat4

33. alkyl glycerol phosphocholine acetyl transferase
   acetyl-coa + 1-alkyl 2-lysoglycerol 3-phosphocholine → coenzyme a + 1-alkyl 2-acteylglycerol 3-phosphocholine  (cytosol)
   Genes: LOC100768815 or Lpcat2 or LOC103161085 or Lpcat3 or Lpcat4 or Lpgat1

34. Platelet-activating factor acetylhydrolase
   h2o + 1-alkyl 2-acteylglycerol 3-phosphocholine → proton + acetate + 1-alkyl 2-lysoglycerol 3-phosphocholine  (cytosol)
   Genes: Pafah2 or (LOC100774126 and Pafah1b3) or Pafah1b1 or LOC100774126 or Pafah1b3

35. Lysophosphatidylinositol acyltransferase
   rtotalcoa c + lysophosphatidylinositol → coenzyme a + 1-phosphatidyl-1d-myo-inositol(1-)  (cytosol)
   Genes: Mboat7

36. Phosphatidylglycerol phosphate phosphatase (cho)
   h2o + phosphatidyl glycerol phosphate → phosphate + phosphatidylglycerol(1-)  (cytosol)
   Genes: Ptpmt1

37. Alpha-Galactosidase, Lysosomal
   h2o + trihexosyl ceramide → d-galactose + galactosyl glucosyl ceramide  (lysosome)
   Genes: Gla and Psap

38. 1- (Sn-Glycero-3-Phospho)-1D-Myo-Inositol Glycerophosphohydrolase
   h2o + sn-glycero-3-phospho-1-inositol → proton + glycerol 3-phosphate + myo-inositol  (cytosol)
   Genes: Gde1

39. glycerol-3-phosphate acyltransferase
   glycerol 3-phosphate + rtotalcoa c → coenzyme a + lysophosphatidic acid  (cytosol)
   Genes: Gpam or Gpat3 or Gpat4 or Gpat2

40. Sn-Glycero-3-Phospho-1-Inositol Inositolphosphohydrolase
   h2o + sn-glycero-3-phospho-1-inositol ⇌ proton + glycerol + 1d-myo-inositol 1-phosphate(2-)  (cytosol)
   Genes: Gdpd2

41. Ceramide phosphate Phosphatase
   h2o + ceramide 1-phosphate(2-) → phosphate + n-acylsphingosine  (cytosol)
   Genes: Plpp3 or Plpp1 or Plpp2 or Plpp5 or Plpp7

42. GapFill-R02056
   s-adenosyl-l-methionine + phosphatidylethanolamine ⇌ s-adenosyl-l-homocysteine + phosphatidyl-n-methylethanolamine  (cytosol)
   Genes: Pemt

43. RE0066, EC 2.1.1.103, 2.1.1.16, 2.1.1.71
   s-adenosyl-l-methionine + phosphatidyl-n-methylethanolamine → 2 proton + s-adenosyl-l-homocysteine + phosphatidyl-n-dimethylethanolamine  (cytosol)

44. S-Adenosyl-L-Methionine:Phosphatidyl-N-Dimethylethanolamine N-Methyltransferase, EC 2.1.1.16, 2.1.1.71
   s-adenosyl-l-methionine + phosphatidyl-n-dimethylethanolamine → s-adenosyl-l-homocysteine + phosphatidylcholine  (cytosol)
   Genes: Pemt

45. Phospholipase A2, cytosolic
   h2o + phosphatidylcholine → proton + lysophosphatidylcholine + r total 2 position  (cytosol)
   Genes: Pla2g6 or Pla2g3 or Pla2g4a or Pla2g12a or Pla2g5 or Pla2g2f or Pla2g4b or Pla2g4e or Pla2g4c or Pla2g4f or LOC100768312 or Pla2g2a or Pla2g2e or Pla2g4d

46. lysophospholipase
   h2o + lysophosphatidylcholine → proton + rtotal c + sn-glycero-3-phosphocholine  (cytosol)
   Genes: Pla2g4a or Lypla1 or LOC100759021

47. Glycerophosphodiester phosphodiesterase (Glycerophosphocholine), EC 3.1.4.2, 3.1.4.46
   h2o + sn-glycero-3-phosphocholine → proton + glycerol 3-phosphate + choline c5h14no  (cytosol)
   Genes: Gpcpd1

48. Phosphatidylserine synthase 1 cho
   l-serine + phosphatidylcholine ⇌ phosphatidylserine + choline c5h14no  (cytosol)
   Genes: Ptdss1

49. Choline kinase, EC 2.7.1.32
   atp c10h12n5o13p3 + choline c5h14no → proton + adp c10h12n5o10p2 + choline phosphate c5h13no4p  (cytosol)
   Genes: Chkb and Chka

50. choline phosphate cytididyltransferase, EC 2.7.7.15
   proton + ctp c9h12n3o14p3 + choline phosphate c5h13no4p → diphosphate + cdpcholine c14h25n4o11p2  (cytosol)
   Genes: Pcyt1a or Pcyt1b

51. choline phosphotransferase
   Diacylglycerol + cdpcholine c14h25n4o11p2 → proton + phosphatidylcholine + cmp c9h12n3o8p  (cytosol)
   Genes: Cept1 or Chpt1

52. Phosphatidylserine synthase 2 cho
   l-serine + phosphatidylethanolamine ⇌ phosphatidylserine + ethanolamine  (cytosol)
   Genes: LOC100763873 or Ptdss2 or Ptdss1

53. Ethanolamine kinase, EC 2.7.1.82
   atp c10h12n5o13p3 + ethanolamine → proton + adp c10h12n5o10p2 + ethanolamine phosphate c2h7no4p  (cytosol)
   Genes: Etnk2 or Etnk1 or (Chkb and Chka)

54. phosphoethanolamine cytidyltransferase, EC 2.7.7.14
   proton + ctp c9h12n3o14p3 + ethanolamine phosphate c2h7no4p → diphosphate + cdpethanolamine c11h19n4o11p2  (cytosol)
   Genes: Pcyt2

55. ethanolamine phosphotransferase, EC 2.7.8.1
   Diacylglycerol + cdpethanolamine c11h19n4o11p2 → proton + phosphatidylethanolamine + cmp c9h12n3o8p  (cytosol)
   Genes: Cept1 or Selenoi

56. Phospholipase D
   h2o + phosphatidylethanolamine → proton + phosphatidate(2-) + ethanolamine  (cytosol)
   Genes: Pld1 or Pld3 or Pld2 or Pld4

57. S-Adenosyl-L-Methionine:Phosphatidylethanolamine N-Methyltransferase
   s-adenosyl-l-methionine + phosphatidylethanolamine → 2 proton + s-adenosyl-l-homocysteine + pe-nme-ld-pool  (cytosol)
   Genes: Pemt

58. S-Adenosyl-L-Methionine:Phosphatidyl-N-Methylethanolamine N-Methyltransferase
   s-adenosyl-l-methionine + pe-nme-ld-pool → proton + s-adenosyl-l-homocysteine + phosphatidyl-n-dimethylethanolamine  (cytosol)
   Genes: Pemt

59. phospholipase A2 (phosphatidylethanolamine)
   h2o + phosphatidylethanolamine → proton + lysophosphatidylethanolamine + r total 2 position  (cytosol)
   Genes: Pla2g4d or Pla2g4f or Pla2g4b or Pla2g3 or Pla2g2f or LOC100761323 or Pla2g5 or Pla2g10 or Pla2g2d or Pla2g2e or Pla2g2a

60. Lysophospholipase
   h2o + lysophosphatidylethanolamine → proton + r total 2 position + sn-glycerol-3-pe  (cytosol)
   Genes: Lypla2 or Pnpla6 or Pla2g15 or Pla2g4a or Pnpla7 or Pnpla8 or Plb1 or Aspg or Clcf1

61. Sn-Glycero-3-Phosphoethanolamine Glycerophosphohydrolase
   h2o + sn-glycerol-3-pe → proton + glycerol 3-phosphate + ethanolamine  (cytosol)
   Genes: Gpcpd1

62. Lysophosphatidylethanolamine acyltransferase
   lysophosphatidylethanolamine + rtotalcoa c → coenzyme a + phosphatidylethanolamine  (cytosol)
   Genes: Lpcat2 or Lpcat3 or LOC103161085 or Lpcat4

63. BiGGRxn49
   proton + phosphatidylserine ⇌ co2 + phosphatidylethanolamine  (cytosol)
   Genes: Pisd

64. phospholipase A2 (phosphatidylserine)
   h2o + phosphatidylserine → proton + r total 2 position + lysophosphatidylserine  (cytosol)
   Genes: Ddhd1 or Pla1a

65. Lysophosphatidylserine acyltransferase
   rtotalcoa c + lysophosphatidylserine → coenzyme a + phosphatidylserine  (cytosol)
   Genes: Lpcat3 or Lpcat4 or Mboat1

66. Lysophosphatidylcholine acyltransferase
   rtotalcoa c + lysophosphatidylcholine → coenzyme a + phosphatidylcholine  (cytosol)
   Genes: LOC100768815 or Lpcat2 or LOC103161085 or Lpcat3 or Lpcat4

67. dilysocardiolipin acyltransferase
   proton + rtotalcoa c + 2,2'-dilysocardiolipin → coenzyme a + monolysocardiolipin  (cytosol)
   Genes: Lclat1

68. phospholipase A2 (monolysocardiolipin)
   h2o + monolysocardiolipin → 2 proton + r total 2 position + 2,2'-dilysocardiolipin  (cytosol)
   Genes: Pla2g4a or Pla2g4c or Pla2g4d or Pla2g4e or Pla2g4f or Pla2g6 or Pnpla1 or Pla2g4b

Genes: Pemt, Gk5, Gpcpd1, Pgs1, Crls1, Pld1, Pld3, Pld2, Pld4, Lypla2, Pnpla6, Pla2g15, Pla2g4a, Pnpla7, Pnpla8, Plb1, Aspg, Clcf1, LOC100758702, Far1, Agps, Cept1, Selenoi, Lpcat2, Lpcat3, LOC103161085, Lpcat4, Lypla1, LOC100759021, Pafah2, LOC100774126, Pafah1b3, Pafah1b1, LOC100768815, Lpgat1, Pcyt2, Ptpmt1, LOC100750926, Pip5k1a, Pip5k1c, Pi4kb, Pi4k2a, Pi4ka, Pla2g4c, Pla2g4d, Pla2g4e, Pla2g4f, Pla2g6, Pnpla1, LOC100768312, Pla2g4b, Pla2g5, Pla2g12a, Pla2g2f, Pla2g2d, Pla2g10, Pla2g2e, Pla2g2a, Pla2g3, Pisd, Ptdss1, LOC100763873, Ptdss2, Agk, Agpat5, Gpat2, Agpat4, Abhd5, Mboat2, Gpat3, Agpat2, Agpat1, Agpat3, Lclat1, Ctsa, Glb1, Galns, Neu1, Psap, Gm2a, Gla, Gde1, Gdpd2, Hexa, LOC100756951, LOC100756663, LOC100766960, Plpp3, Plpp1, Plpp2, Plpp5, Plpp7, Mboat7, Mboat1, Ddhd1, Pla1a, LOC100761323, Gpam, Gpat4, Cdipt, Cds1, Cds2, Chpt1, Pcyt1a, Pcyt1b, Chkb, Chka, Etnk2, Etnk1